Biosynthesis of siderophore group nonribosomal peptides in Yersinia enterocolitica subsp. palearctica serotype O:3 (strain DSM 13030 / CIP 106945 / Y11)
Subsystem of Path2Models BMID000000142626, a genome-scale metabolic model of Yersinia enterocolitica subsp. palearctica serotype O:3 (strain DSM 13030 / CIP 106945 / Y11). It holds 1 reaction and 1 gene.
The model assigns no subsystems; reactions are grouped by the KEGG pathway of their KEGG reaction, so a group may be only a fragment of its pathway. Arrows are two-way because the pipeline did not curate directions.

1. chorismate hydroxymutase (MNXR3070_i), EC 5.4.4.2, 5.4.99.6
   chorismate(2-) ⇌ isochorismate(2-)  (intracellular)
   Genes: menF [Y11_02421]